R_gnavus (DriesClose/Validation-PaRMMoSaHN): glucose degradation (oxidative)
Organism: an organism or community that the file does not name
5 reactions.

1. D-Glucono-1,5-lactone lactonohydrolase, EC 3.1.1.17
   H2O + Gluconolactone → H+ + GLCN  (cytosol)

2. L-Arabinono-1,5-lactone lactonohydrolase, EC 3.1.1.17
   H2O + L-Arabinono-1,5-lactone → H+ + L-Arabinonate  (cytosol)

3. L-Gulono-1,4-lactone lactonohydrolase, EC 3.1.1.17
   H2O + L-Gulonolactone ⇌ H+ + Gulonate  (cytosol)

4. epsilon-Caprolactone lactonohydrolase, EC 3.1.1.17
   H2O + 2-Oxepanone → H+ + 6-Hydroxyhexanoate  (cytosol)

5. L-Dehydroascorbate lactonohydrolase, EC 3.1.1.17
   H2O + Dehydroascorbate → 2,3-Dioxo-L-gulonate  (cytosol)